# Histidine metabolism - Bacillus anthracis HYU01
KEGG pathway banh00340
Organism: Bacillus anthracis HYU01 (Prokaryotes > Bacteria > Bacilli > Bacillus)
The steps and any description are KEGG's general ones. This genome's genes are matched to them by orthology.
Class: Metabolism > Amino acid metabolism

Histidine biosynthesis, PRPP => histidine (module M00026, complete in this genome):
(1) 5-Phospho-alpha-D-ribose 1-diphosphate <=> 1-(5-Phospho-D-ribosyl)-ATP. 1-(5-Phospho-D-ribosyl)-ATP + Diphosphate <=> ATP + 5-Phospho-alpha-D-ribose 1-diphosphate (R01071, EC 2.4.2.17). Catalysed by ATP phosphoribosyltransferase: HYU01_07225; ATP phosphoribosyltransferase regulatory subunit: HYU01_07220.
(2) 1-(5-Phospho-D-ribosyl)-ATP => Phosphoribosyl-AMP. 1-(5-Phospho-D-ribosyl)-ATP + H2O <=> Phosphoribosyl-AMP + Diphosphate (R04035, EC 3.6.1.31). Catalysed by phosphoribosyl-ATP pyrophosphohydrolase: HYU01_07260.
(3) Phosphoribosyl-AMP => 5-(5-Phospho-D-ribosylaminoformimino)-1-(5-phosphoribosyl)-imidazole-4-carboxamide. Phosphoribosyl-AMP + H2O <=> 5-(5-Phospho-D-ribosylaminoformimino)-1-(5-phosphoribosyl)-imidazole-4-carboxamide (R04037, EC 3.5.4.19). Catalysed by phosphoribosyl-AMP cyclohydrolase: HYU01_07255.
(4) 5-(5-Phospho-D-ribosylaminoformimino)-1-(5-phosphoribosyl)-imidazole-4-carboxamide <=> N-(5'-Phospho-D-1'-ribulosylformimino)-5-amino-1-(5''-phospho-D-ribosyl)-4-imidazolecarboxamide (R04640, EC 5.3.1.16). Catalysed by phosphoribosylformimino-5-aminoimidazole carboxamide ribotide isomerase: HYU01_07245.
(5) N-(5'-Phospho-D-1'-ribulosylformimino)-5-amino-1-(5''-phospho-D-ribosyl)-4-imidazolecarboxamide => D-erythro-1-(Imidazol-4-yl)glycerol 3-phosphate. N-(5'-Phospho-D-1'-ribulosylformimino)-5-amino-1-(5''-phospho-D-ribosyl)-4-imidazolecarboxamide + L-Glutamine <=> D-erythro-1-(Imidazol-4-yl)glycerol 3-phosphate + 1-(5'-Phosphoribosyl)-5-amino-4-imidazolecarboxamide + L-Glutamate (R04558, EC 4.3.2.10). Catalysed by imidazole glycerol-phosphate synthase subunit HisF: HYU01_07250; imidazole glycerol-phosphate synthase subunit HisH: HYU01_07240.
(6) D-erythro-1-(Imidazol-4-yl)glycerol 3-phosphate => 3-(Imidazol-4-yl)-2-oxopropyl phosphate. D-erythro-1-(Imidazol-4-yl)glycerol 3-phosphate <=> 3-(Imidazol-4-yl)-2-oxopropyl phosphate + H2O (R03457, EC 4.2.1.19). Catalysed by imidazoleglycerol-phosphate dehydratase: hisB (HYU01_07235).
(7) 3-(Imidazol-4-yl)-2-oxopropyl phosphate <=> L-Histidinol phosphate. L-Histidinol phosphate + 2-Oxoglutarate <=> 3-(Imidazol-4-yl)-2-oxopropyl phosphate + L-Glutamate (R03243, EC 2.6.1.9). Catalysed by histidinol-phosphate aminotransferase: HYU01_07800, HYU01_14635.
(8) L-Histidinol phosphate => L-Histidinol. L-Histidinol phosphate + H2O <=> L-Histidinol + Orthophosphate (R03013, EC 3.1.3.15). Catalysed by histidinol-phosphatase (PHP family): HYU01_07265.
(9) L-Histidinol => L-Histidinal. L-Histidinol + NAD+ <=> L-Histidinal + NADH + H+ (R03012, EC 1.1.1.23). Catalysed by histidinol dehydrogenase: HYU01_07230.
(10) L-Histidinal => L-Histidine. L-Histidinal + H2O + NAD+ <=> L-Histidine + NADH + H+ (R01163, EC 1.1.1.23). Catalysed by histidinol dehydrogenase: HYU01_07230.

Histidine degradation, histidine => N-formiminoglutamate => glutamate (module M00045, complete in this genome):
(1) L-Histidine => Urocanate. L-Histidine <=> Urocanate + Ammonia (R01168, EC 4.3.1.3). Catalysed by histidine ammonia-lyase: HYU01_18130.
(2) Urocanate => 4-Imidazolone-5-propanoate. 4-Imidazolone-5-propanoate <=> Urocanate + H2O (R02914, EC 4.2.1.49). Catalysed by urocanate hydratase: HYU01_18125.
(3) 4-Imidazolone-5-propanoate => N-Formimino-L-glutamate. 4-Imidazolone-5-propanoate + H2O <=> N-Formimino-L-glutamate (R02288, EC 3.5.2.7). Catalysed by imidazolonepropionase: HYU01_18120.
(4) N-Formimino-L-glutamate => N-Formyl-L-glutamate. Reaction R02286. No gene is listed for this step.
(5) N-Formyl-L-glutamate => L-Glutamate. Reaction R00525. No gene is listed for this step.
  Alternative to steps 4-5: N-Formimino-L-glutamate => L-Glutamate. N-Formimino-L-glutamate + H2O <=> L-Glutamate + Formamide (R02285, EC 3.5.3.8). Catalysed by formiminoglutamase: HYU01_18115.

Further reactions:
  Imidazole-4-acetaldehyde => Imidazole-4-acetate. Imidazole-4-acetaldehyde + NAD+ + H2O <=> Imidazole-4-acetate + NADH + H+ (R04065, EC 1.2.1.3). Catalysed by aldehyde dehydrogenase (NAD+): HYU01_14035, HYU01_06610, HYU01_17660.
  N-Methylhistamine => Methylimidazole acetaldehyde. N-Methylhistamine + H2O + Oxygen <=> Methylimidazole acetaldehyde + Ammonia + Hydrogen peroxide (R04674, EC 1.4.3.4). Catalysed by monoamine oxidase: HYU01_10105, HYU01_09650.

Modules complete in this genome:
  Histidine biosynthesis, PRPP => histidine (M00026)
  Histidine degradation, histidine => N-formiminoglutamate => glutamate (M00045)
